Cardiolipin Biosynthesis CL(8:0/i-12:0/18:0/i-18:0) (SMP0428760)

Organism: Mus musculus
Category: Metabolite Pathway / Metabolic

Reactions among these elements
1. Dihydroxyacetone phosphate + NADH => Glycerol 3-phosphate + NAD; enzyme: Glycerol-3-phosphate dehydrogenase [NAD(+)], cytoplasmic (Gpd1)
2. Octanoyl-CoA + Glycerol 3-phosphate => Coenzyme A + LysoPA(8:0/0:0); enzyme: Glycerol-3-phosphate acyltransferase (Gpam)
3. LysoPA(8:0/0:0) + Isododecanoyl-CoA => Coenzyme A + PA(8:0/i-12:0); enzyme: 1-Acyl-sn-glycerol-3-phosphate acyltransferase epsilon

Proteins
Glycerol-3-phosphate dehydrogenase [NAD(+)], cytoplasmic (Gpd1, P13707); Glycerol-3-phosphate dehydrogenase [NAD(+)], cytoplasmic (Gpd1, Q5DTS5); 1-Acyl-sn-glycerol-3-phosphate acyltransferase epsilon (Agpat5, Q9D1E8); 1-acyl-sn-glycerol-3-phosphate acyltransferase epsilon (Agpat5, Q8CGN6); Phosphatidate cytidylyltransferase 2 (Cds2, Q99L43); Phosphatidate cytidylyltransferase 2 (Cds2, Q6NSU1); CDP-diacylglycerol--glycerol-3-phosphate 3-phosphatidyltransferase, mitochondrial (Pgs1, Q8BHF7); CDP-diacylglycerol--glycerol-3-phosphate 3-phosphatidyltransferase, mitochondrial (Pgs1, Q8R4R7); Phosphatidylglycerophosphatase and protein-tyrosine phosphatase 1 (Ptpmt1, Q66GT5); Phosphatidylglycerophosphatase and protein-tyrosine phosphatase 1 (Ptpmt1, Q9D622); Glycerol-3-phosphate acyltransferase; Cardiolipin synthase

Genes in the diagram
Gpam, Crls1

Metabolites
Coenzyme A; Cytidine monophosphate; Cytidine triphosphate; Dihydroxyacetone phosphate; Glycerol 3-phosphate; Hydrogen Ion; Isododecanoyl-CoA; LysoPA(8:0/0:0); NAD; NADH; Octanoyl-CoA; PA(8:0/i-12:0); PG(16:0/16:0); Phosphate; Pyrophosphate; Water

Description
Cardiolipin (CL) is an important component of the inner mitochondrial membrane where it constitutes about 20% of the total lipid composition. It is essential for the optimal function of numerous enzymes that are involved in mitochondrial energy metabolism (Wikipedia). Cardiolipin biosynthesis occurs mainly in the mitochondria, but there also exists an alternative synthesis route for CDP-diacylglycerol that takes place in the endoplasmic reticulum. This second route may supplement this pathway. All membrane-localized enzymes are coloured dark green in the image. First, dihydroxyacetone phosphate (or glycerone phosphate) from glycolysis is used by the cytosolic enzyme glycerol-3-phosphate dehydrogenase [NAD(+)] to synthesize sn-glycerol 3-phosphate. Second, the mitochondrial outer membrane enzyme glycerol-3-phosphate acyltransferase esterifies an acyl-group to the sn-1 position of sn-glycerol 3-phosphate to form 1-acyl-sn-glycerol 3-phosphate (lysophosphatidic acid or LPA). Third, the enzyme 1-acyl-sn-glycerol-3-phosphate acyltransferase converts LPA into phosphatidic acid (PA or 1,2-diacyl-sn-glycerol 3-phosphate) by esterifying an acyl-group to the sn-2 position of the glycerol backbone. PA is then transferred to the inner mitochondrial membrane to continue cardiolipin synthesis. Fourth, magnesium-dependent phosphatidate cytidylyltransferase catalyzes the conversion of PA into CDP-diacylglycerol. Fifth, CDP-diacylglycerol--glycerol-3-phosphate 3-phosphatidyltransferase synthesizes phosphatidylglycerophosphate (PGP). Sixth, phosphatidylglycerophosphatase and protein-tyrosine phosphatase dephosphorylates PGP to form phosphatidylglycerol (PG). Last, cardiolipin synthase catalyzes the synthesis of cardiolipin by transferring a phosphatidyl group from a second CDP-diacylglycerol to PG. It requires a divalent metal cation cofactor.

References
PMID 3027100, PMID 3755721, PMID 3015943, PMID 1721057, PMID 16682971, PMID 16141072